Pyrimidine catabolism in Leuconostoc mesenteroides
Subsystem of Leuconostoc_mesenteroides_subsp_cremoris_ATCC_19254 (opencobra/cobratoolbox), a genome-scale metabolic model of Leuconostoc mesenteroides. It holds 4 reactions and 3 genes.

1. Cytidine Deaminase (CYTD), EC 3.5.4.5
   Cytidine + H2O + H+ -> Ammonium + Uridine  (cytosol)
   Genes: 586220.3.peg.771

2. DCMP Deaminase (DCMPDA), EC 3.5.4.12
   dCMP + H2O + H+ <-> dUMP + Ammonium  (cytosol)
   Genes: 586220.3.peg.756

3. Deoxycytidine Deaminase (DCYTD), EC 3.5.4.5
   Deoxycytidine + H2O + H+ -> Deoxyuridine + Ammonium  (cytosol)
   Genes: 586220.3.peg.771

4. DUTP Diphosphatase (DUTPDP), EC 3.6.1.-, 3.6.1.23, 3.6.1.9
   dUTP + H2O -> dUMP + H+ + Diphosphate  (cytosol)
   Genes: 586220.3.peg.1635

Genes: 586220.3.peg.771, 586220.3.peg.756, 586220.3.peg.1635